A KEGG organism pathway
Organism: Leisingera sp. NJS201 (Prokaryotes > Bacteria > Alphaproteobacteria > Leisingera)
Derived from the reference map by orthology, which does not show that the pathway is active here.

Reactions:
- L-Tyrosine <=> 3-(4-Hydroxyphenyl)pyruvate. L-Tyrosine + 2-Oxoglutarate <=> 3-(4-Hydroxyphenyl)pyruvate + L-Glutamate (R00734, EC 2.6.1.1, 2.6.1.9). Catalysed by aspartate aminotransferase: ETW23_12200, ETW23_23680; aspartate aminotransferase: ETW23_02145; histidinol-phosphate aminotransferase: ETW23_13120, ETW23_22690.
- Prephenate => 3-(4-Hydroxyphenyl)pyruvate. Prephenate + NAD+ <=> 3-(4-Hydroxyphenyl)pyruvate + CO2 + NADH + H+ (R01728, EC 1.3.1.12). Catalysed by cyclohexadieny/prephenate dehydrogenase: ETW23_13890.

The pathway described above: Novobiocin biosynthesis - Leisingera sp. NJS201
KEGG pathway lev00401
Class: Metabolism > Biosynthesis of other secondary metabolites
